Arginine and proline metabolism - Klebsiella pneumoniae subsp. pneumoniae KPNIH29
KEGG pathway kpv00330
Organism: Klebsiella pneumoniae subsp. pneumoniae KPNIH29 (Prokaryotes > Bacteria > Enterobacteria > Klebsiella)
Derived from the reference map by orthology, which does not show that the pathway is active here.
Only part of this genome's gene assignments is listed here.
Class: Metabolism > Amino acid metabolism

[GABA biosynthesis, prokaryotes, putrescine => GABA (module M00136, complete in this genome)]
Step 1: Putrescine => gamma-L-Glutamylputrescine. ATP + L-Glutamate + Putrescine <=> ADP + Orthophosphate + gamma-L-Glutamylputrescine (R07414, EC 6.3.1.11). Catalysed by gamma-glutamylputrescine synthase: KPNIH29_09485.
Step 2: gamma-L-Glutamylputrescine => gamma-Glutamyl-gamma-aminobutyraldehyde. gamma-L-Glutamylputrescine + H2O + Oxygen <=> gamma-Glutamyl-gamma-aminobutyraldehyde + Ammonia + Hydrogen peroxide (R07415, EC 1.4.3.-). Catalysed by gamma-glutamylputrescine oxidase: KPNIH29_09465.
Step 3: gamma-Glutamyl-gamma-aminobutyraldehyde => 4-(L-gamma-Glutamylamino)butanoate. gamma-Glutamyl-gamma-aminobutyraldehyde + NAD+ + H2O <=> 4-(L-gamma-Glutamylamino)butanoate + NADH + H+ (R07417, EC 1.2.1.99). Catalysed by 4-(gamma-glutamylamino)butanal dehydrogenase: KPNIH29_09470. Alternatively: gamma-Glutamyl-gamma-aminobutyraldehyde + NADP+ + H2O <=> 4-(L-gamma-Glutamylamino)butanoate + NADPH + H+ (R07418, EC 1.2.1.99). Catalysed by 4-(gamma-glutamylamino)butanal dehydrogenase: KPNIH29_09470.
Step 4: 4-(L-gamma-Glutamylamino)butanoate => 4-Aminobutanoate. 4-(L-gamma-Glutamylamino)butanoate + H2O <=> 4-Aminobutanoate + L-Glutamate (R07419, EC 3.5.1.94). Catalysed by gamma-glutamyl-gamma-aminobutyrate hydrolase: KPNIH29_09480.

[Arginine succinyltransferase pathway, arginine => glutamate (module M00879, complete in this genome)]
Step 1: L-Arginine => N2-Succinyl-L-arginine. Succinyl-CoA + L-Arginine <=> CoA + N2-Succinyl-L-arginine (R00832, EC 2.3.1.109). Catalysed by arginine N-succinyltransferase: KPNIH29_10820, KPNIH29_11905.
Step 2: N2-Succinyl-L-arginine => N2-Succinyl-L-ornithine. N2-Succinyl-L-arginine + 2 H2O <=> N2-Succinyl-L-ornithine + CO2 + 2 Ammonia (R04189, EC 3.5.3.23). Catalysed by succinylarginine dihydrolase: KPNIH29_10830, KPNIH29_11915.
Step 3: N2-Succinyl-L-ornithine => N-Succinyl-L-glutamate 5-semialdehyde. N2-Succinyl-L-ornithine + 2-Oxoglutarate <=> N-Succinyl-L-glutamate 5-semialdehyde + L-Glutamate (R04217, EC 2.6.1.81). Catalysed by succinylornithine aminotransferase: KPNIH29_10815, argD (KPNIH29_11900).
Step 4: N-Succinyl-L-glutamate 5-semialdehyde => N-Succinyl-L-glutamate. N-Succinyl-L-glutamate 5-semialdehyde + NAD+ + H2O <=> N-Succinyl-L-glutamate + NADH + H+ (R05049, EC 1.2.1.71). Catalysed by succinylglutamic semialdehyde dehydrogenase: astD (KPNIH29_10825), astD (KPNIH29_11910).
Step 5: N-Succinyl-L-glutamate => L-Glutamate. N-Succinyl-L-glutamate + H2O <=> L-Glutamate + Succinate (R00411, EC 3.5.1.96). Catalysed by succinylglutamate desuccinylase: KPNIH29_10835, KPNIH29_11920.

[Polyamine biosynthesis, arginine => agmatine => putrescine => spermidine (module M00133, complete in this genome)]
Step 1: L-Arginine => Agmatine. L-Arginine <=> Agmatine + CO2 (R00566, EC 4.1.1.19). Catalysed by arginine decarboxylase: KPNIH29_22365.
Step 2: Agmatine => Putrescine. Agmatine + H2O <=> Putrescine + Urea (R01157, EC 3.5.3.11). Catalysed by agmatinase: KPNIH29_22360.
Step 3: New starting compound: S-Adenosyl-L-methionine => S-Adenosylmethioninamine. S-Adenosyl-L-methionine + H+ <=> S-Adenosylmethioninamine + CO2 (R00178, EC 4.1.1.50). Catalysed by S-adenosylmethionine decarboxylase: KPNIH29_04475.
Step 4: S-Adenosylmethioninamine + Putrescine => Spermidine. S-Adenosylmethioninamine + Putrescine <=> 5'-Methylthioadenosine + Spermidine (R01920, EC 2.5.1.16). Catalysed by spermidine synthase: KPNIH29_04480.

[Proline biosynthesis, glutamate => proline (module M00015, complete in this genome)]
Step 1: L-Glutamate => L-Glutamyl 5-phosphate. ATP + L-Glutamate <=> ADP + L-Glutamyl 5-phosphate (R00239, EC 2.7.2.11). Catalysed by glutamate 5-kinase: KPNIH29_05295.
Step 2: L-Glutamyl 5-phosphate => L-Glutamate 5-semialdehyde. L-Glutamate 5-semialdehyde + Orthophosphate + NADP+ <=> L-Glutamyl 5-phosphate + NADPH + H+ (R03313, EC 1.2.1.41). Catalysed by glutamate-5-semialdehyde dehydrogenase: KPNIH29_05290.
Step 3: L-Glutamate 5-semialdehyde <=> (S)-1-Pyrroline-5-carboxylate. L-Glutamate 5-semialdehyde <=> (S)-1-Pyrroline-5-carboxylate + H2O (R03314). Non-enzymatic.
Step 4: (S)-1-Pyrroline-5-carboxylate <=> L-Proline. L-Proline + NADP+ <=> (S)-1-Pyrroline-5-carboxylate + NADPH + H+ (R01251, EC 1.5.1.2). Catalysed by pyrroline-5-carboxylate reductase: KPNIH29_05555.

[Proline degradation, proline => glutamate (module M00970, complete in this genome)]
Step 1: L-Proline => (S)-1-Pyrroline-5-carboxylate. L-Proline + Quinone <=> (S)-1-Pyrroline-5-carboxylate + Hydroquinone (R01253, EC 1.5.5.2). Catalysed by RHH-type transcriptional regulator, proline utilization regulon repressor / proline dehydrogenase / delta 1-pyrroline-5-carboxylate dehydrogenase: putA (KPNIH29_09590).
Step 2: (S)-1-Pyrroline-5-carboxylate <=> L-Glutamate 5-semialdehyde. L-Glutamate 5-semialdehyde <=> (S)-1-Pyrroline-5-carboxylate + H2O (R03314). Non-enzymatic.
Step 3: L-Glutamate 5-semialdehyde => L-Glutamate. L-Glutamate 5-semialdehyde + NADP+ + H2O <=> L-Glutamate + NADPH + H+ (R13148, EC 1.2.1.88). Catalysed by RHH-type transcriptional regulator, proline utilization regulon repressor / proline dehydrogenase / delta 1-pyrroline-5-carboxylate dehydrogenase: putA.

[Further reactions]
(S)-1-Pyrroline-5-carboxylate <=> L-Proline. L-Proline + NAD+ <=> (S)-1-Pyrroline-5-carboxylate + NADH + H+ (R01248, EC 1.5.1.2). Catalysed by pyrroline-5-carboxylate reductase: KPNIH29_05555.
L-Ornithine => Putrescine. L-Ornithine <=> Putrescine + CO2 (R00670, EC 4.1.1.17). Catalysed by ornithine decarboxylase: KPNIH29_22490.
4-Guanidinobutanoate <=> 4-Aminobutanoate. 4-Guanidinobutanoate + H2O <=> 4-Aminobutanoate + Urea (R01990, EC 3.5.3.7). Catalysed by guanidinobutyrase: KPNIH29_20300.
4-Aminobutyraldehyde => 4-Aminobutanoate. 4-Aminobutyraldehyde + NAD+ + H2O <=> 4-Aminobutanoate + NADH + H+ (R02549, EC 1.2.1.19). Catalysed by aminobutyraldehyde dehydrogenase: KPNIH29_14530.
Putrescine => N-Acetylputrescine. Acetyl-CoA + Putrescine <=> CoA + N-Acetylputrescine (R01154, EC 2.3.1.57). Catalysed by diamine N-acetyltransferase: KPNIH29_12635.
Putrescine => 4-Aminobutyraldehyde. Putrescine + 2-Oxoglutarate <=> 4-Aminobutyraldehyde + L-Glutamate (R01155, EC 2.6.1.82). Catalysed by putrescine aminotransferase: KPNIH29_23020.
Creatinine <=> Creatine. Creatinine + H2O <=> Creatine (R01884, EC 3.5.2.10). Catalysed by creatinine amidohydrolase: KPNIH29_15130.
Creatinine => N-Methylhydantoin. Creatinine + H2O <=> N-Methylhydantoin + Ammonia (R02922, EC 3.5.4.21). Catalysed by cytosine/creatinine deaminase: KPNIH29_07505, KPNIH29_15120, KPNIH29_24270.
L-Glutamate 5-semialdehyde => L-Glutamate. L-Glutamate 5-semialdehyde + NAD+ + H2O <=> L-Glutamate + NADH + H+ (R00245, EC 1.2.1.88). Catalysed by RHH-type transcriptional regulator, proline utilization regulon repressor / proline dehydrogenase / delta 1-pyrroline-5-carboxylate dehydrogenase: putA.
(S)-1-Pyrroline-5-carboxylate => L-Glutamate. (S)-1-Pyrroline-5-carboxylate + NAD+ + 2 H2O <=> L-Glutamate + NADH + H+ (R00707, EC 1.2.1.88). Catalysed by RHH-type transcriptional regulator, proline utilization regulon repressor / proline dehydrogenase / delta 1-pyrroline-5-carboxylate dehydrogenase: putA.
L-1-Pyrroline-3-hydroxy-5-carboxylate => Hydroxyproline. Hydroxyproline + NAD+ <=> L-1-Pyrroline-3-hydroxy-5-carboxylate + NADH + H+ (R03291, EC 1.5.1.2). Catalysed by pyrroline-5-carboxylate reductase: KPNIH29_05555.
L-1-Pyrroline-3-hydroxy-5-carboxylate => Hydroxyproline. Hydroxyproline + NADP+ <=> L-1-Pyrroline-3-hydroxy-5-carboxylate + NADPH + H+ (R03293, EC 1.5.1.2). Catalysed by pyrroline-5-carboxylate reductase: KPNIH29_05555.
L-4-Hydroxyglutamate semialdehyde => L-erythro-4-Hydroxyglutamate. L-erythro-4-Hydroxyglutamate + NADH + H+ <=> L-4-Hydroxyglutamate semialdehyde + NAD+ + H2O (R05051, EC 1.2.1.88). Catalysed by RHH-type transcriptional regulator, proline utilization regulon repressor / proline dehydrogenase / delta 1-pyrroline-5-carboxylate dehydrogenase: putA.
L-erythro-4-Hydroxyglutamate => (4R)-4-Hydroxy-2-oxoglutarate. L-erythro-4-Hydroxyglutamate + 2-Oxoglutarate <=> (4R)-4-Hydroxy-2-oxoglutarate + L-Glutamate (R05052, EC 2.6.1.1). Catalysed by aspartate aminotransferase: KPNIH29_09195.
L-1-Pyrroline-3-hydroxy-5-carboxylate => L-erythro-4-Hydroxyglutamate. L-1-Pyrroline-3-hydroxy-5-carboxylate + NAD+ + 2 H2O <=> L-erythro-4-Hydroxyglutamate + NADH + H+ (R04444, EC 1.2.1.88). Catalysed by RHH-type transcriptional regulator, proline utilization regulon repressor / proline dehydrogenase / delta 1-pyrroline-5-carboxylate dehydrogenase: putA.
L-1-Pyrroline-3-hydroxy-5-carboxylate => L-erythro-4-Hydroxyglutamate. L-1-Pyrroline-3-hydroxy-5-carboxylate + NADP+ + 2 H2O <=> L-erythro-4-Hydroxyglutamate + NADPH + H+ (R04445, EC 1.2.1.88). Catalysed by RHH-type transcriptional regulator, proline utilization regulon repressor / proline dehydrogenase / delta 1-pyrroline-5-carboxylate dehydrogenase: putA.

[Modules complete in this genome]
Polyamine biosynthesis, arginine => agmatine => putrescine => spermidine (M00133)
GABA biosynthesis, prokaryotes, putrescine => GABA (M00136)
Proline biosynthesis, glutamate => proline (M00015)
Arginine succinyltransferase pathway, arginine => glutamate (M00879)
Proline degradation, proline => glutamate (M00970)
